523796.83 (emmamglass/PATHGENN): Methane metabolism
Organism: Staphylococcus aureus subsp. aureus ST398
11 reactions and 11 genes.
The model file names no subsystems; reactions are grouped by the subsystem or pathway that their identifiers have in BiGG, VMH, KEGG or MetaCyc, so a group may be only a fragment of its pathway.
Gene identifiers with a prefix, such as msi:Msm_0974, appear to be sequence matches in KEGG and can belong to other species.

- 7,8-didemethyl-8-hydroxy-5-deazariboflavin + lactyl-(2)-diphospho-(5')-guanosine → 10-[(2S,3S,4R)-5-{[(1S)-1-carboxylatoethyl phosphonato]oxy}-2,3,4-trihydroxypentyl]-8-hydroxy- 2,4-dioxo-2H,3H,4H,10H-pyrimido[4,5-b]quinolin-3-ide + H+ + GMP in the cytosol. (2S)-Lactyl-2-Diphospho-5'-Guanosine:7,8-Didemethyl-8-Hydroxy-5-Deazariboflavin Lactylphosphotransferase (EC 2.7.8.28), encoded by msi:Msm_0974.
- L-Glutamate + GTP + 10-[(2S,3S,4R)-5-{[(1S)-1-carboxylatoethyl phosphonato]oxy}-2,3,4-trihydroxypentyl]-8-hydroxy- 2,4-dioxo-2H,3H,4H,10H-pyrimido[4,5-b]quinolin-3-ide → Coenzyme F420-1 + Phosphate + GDP + H+ in the cytosol. L-glutamate:coenzyme F420-0 ligase (GDP-forming) (EC 6.3.2.31), encoded by sauo:BV401_19200.
- Coenzyme F420-1 + L-Glutamate + GTP → Coenzyme F420 + Phosphate + GDP + H+ in the cytosol. L-glutamate:coenzyme F420-1 ligase (GDP-forming) (EC 6.3.2.34), encoded by sauo:BV401_19200.
- S-Formylglutathione + H2O ⇌ GSH + Formate + H+ in the cytosol. S-FORMYLGLUTATHIONE-HYDROLASE-RXN (EC 3.1.2.12), encoded by elo:EC042_0392.
- Formylmethanofuran + H2O ⇌ Methanofuran + Formate in the cytosol. rxn07849 (EC 1.2.99.5), encoded by mhi:Mhar_0798.
- Glycerone-phosphate + Glyceraldehyde3-phosphate ⇌ D-fructose-1,6-bisphosphate in the cytosol. Fructose-Bisphosphate Aldolase, Putative (EC 4.1.2.13), encoded by sar:SAR2684 or sau:SA1927.
- ATP + D-fructose-6-phosphate ⇌ ADP + H+ + D-fructose-1,6-bisphosphate in the cytosol. Phosphofructokinase (EC 2.7.1.11), encoded by sah:SaurJH1_1789.
- H2O + D-fructose-1,6-bisphosphate ⇌ Phosphate + D-fructose-6-phosphate in the cytosol. Fructose-1,6-Bisphosphatase, Putative / D-Fructose-1,6-Bisphosphate 1-Phosphohydrolase, Putative / Fbpase, Putative (EC 3.1.3.11), encoded by sue:SAOV_2560.
- D-arabino-6-Phospho-hex-3-ulose ⇌ D-fructose-6-phosphate in the cytosol. D-Arabino-Hex-3-Ulose-6-Phosphate Isomerase (EC 5.3.1.27), encoded by sau:SA0529.
- H4MPT + L-Serine ⇌ 5,10-Methylenetetrahydromethanopterin + H2O + Glycine in the cytosol. 5,10-methylenetetrahydromethanopterin:glycine hydroxymethyltransferase (EC 2.1.2.-, 2.1.2.1), encoded by sud:ST398NM01_2155.
- Methanamine + L-Glutamate ⇌ N-Methyl-L-glutamate + NH3 in the cytosol. Methylamine:L-glutamate N-methyltransferase (EC 2.1.1.21), encoded by gah:GAH_01669.

Genes: msi:Msm_0974, elo:EC042_0392, sar:SAR2684, sau:SA1927, sud:ST398NM01_2155, gah:GAH_01669, mhi:Mhar_0798, sauo:BV401_19200, sau:SA0529, sah:SaurJH1_1789, sue:SAOV_2560